One subsystem of Path2Models BMID000000141110, a genome-scale metabolic model of Laribacter hongkongensis (strain HLHK9): 4 reactions and 2 genes.
The model assigns no subsystems; reactions are grouped by the KEGG pathway of their KEGG reaction, so a group may be only a fragment of its pathway. Arrows are two-way because the pipeline did not curate directions.

1. protein N6-(octanoyl)lysine:sulfur sulfurtransferase, EC 2.8.1.8
   2 5'-deoxyadenosine + 2 L-methionine zwitterion + a [lipoyl-carrier protein] N6-lipoyl-L-lysine ⇌ 2 S-adenosyl-L-methionine + Protein N6-(octanoyl)lysine + 2 a sulfur acceptor  (intracellular)
   Genes: LHK_00972

2. octanoyl-[acp]:protein N6-octanoyltransferase, EC 2.3.1.181
   apoprotein + octanoyl-[acyl-carrier protein] ⇌ Protein N6-(octanoyl)lysine + holo-[acyl-carrier protein]  (intracellular)
   Genes: LHK_00973

3. lipoyl-[acp]:protein N6-lipoyltransferase, EC 2.3.1.181
   holo-[acyl-carrier protein] + a [lipoyl-carrier protein] N6-lipoyl-L-lysine ⇌ Lipoyl-[acp] + apoprotein  (intracellular)
   Genes: LHK_00973

4. octanoyl-[acp]:sulfur sulfurtransferase, EC 2.8.1.8
   2 5'-deoxyadenosine + 2 L-methionine zwitterion + Lipoyl-[acp] ⇌ 2 S-adenosyl-L-methionine + 2 a sulfur acceptor + octanoyl-[acyl-carrier protein]  (intracellular)
   Genes: LHK_00972

Subsystem: Lipoic acid metabolism